KBase model GCF_000013105.1: Galactose metabolism
Organism: Moorella thermoacetica ATCC 39073
4 reactions and 8 genes.
The model file names no subsystems; reactions are grouped by the subsystem or pathway that their identifiers have in BiGG, VMH, KEGG or MetaCyc, so a group may be only a fragment of its pathway.

reaction | equation | compartment | EC | gene rule | PMID
ATP:D-tagatose-6-phosphate 1-phosphotransferase | ATP + D-Tagatose 6-phosphate <-> ADP + H+ + D-Tagatose 1,6-biphosphate | cytosol | 2.7.1.11, 2.7.1.144, 2.7.1.56 | (Moth_0611 and Moth_0012) or (Moth_1738 and Moth_1868) | -
D-tagatose 1,6-bisphosphate D-glyceraldehyde-3-phosphate-lyase (glycerone-phosphate-forming) | D-Tagatose 1,6-biphosphate <-> Glycerone-phosphate + Glyceraldehyde3-phosphate | cytosol | 4.1.2.40 | Moth_0609 | -
UDPglucose 4-epimerase | UDP-glucose <-> UDP-galactose | cytosol | 5.1.3.2 | Moth_0673 and Moth_0751 | -
UTP:alpha-D-galactose-1-phosphate uridylyltransferase | UTP + D-Galactose 1-phosphate <-> PPi + UDP-galactose | cytosol | 2.7.7.10 | Moth_1935 | -